Turicibacter_0 (cgj-tang/MAMBO_MCMC_run): Cysteine and methionine metabolism
Organism: an organism or community that the file does not name
7 reactions and 8 genes.
The model file names no subsystems; reactions are grouped by the subsystem or pathway that their identifiers have in BiGG, VMH, KEGG or MetaCyc, so a group may be only a fragment of its pathway.

- Acetyl-CoA + L-Serine => CoA + O-Acetyl-L-serine in the cytosol_0. serine O-acetyltransferase (EC 2.3.1.30), encoded by kb|g.3046.peg.2112.
- H2S + O-Acetyl-L-serine => Acetate + H+ + L-Cysteine in the cytosol_0. O3-Acetyl-L-serine acetate-lyase (adding hydrogen sulfide) (EC 2.5.1.47, 2.5.1.65), encoded by kb|g.3046.peg.314.
- H2O + ATP + L-Methionine => Phosphate + PPi + S-Adenosyl-L-methionine in the cytosol_0. ATP:L-methione S-adenosyltransferase (EC 2.5.1.6), encoded by (kb|g.3046.peg.1559) or (kb|g.3046.peg.909).
- S-Adenosyl-L-methionine + H+ => CO2 + S-Adenosylmethioninamine in the cytosol_0. S-Adenosyl-L-methionine carboxy-lyase (EC 4.1.1.50), encoded by kb|g.3046.peg.971.
- Putrescine + S-Adenosylmethioninamine => H+ + 5-Methylthioadenosine + Spermidine in the cytosol_0. S-Adenosylmethioninamine:putrescine 3-aminopropyltransferase (EC 2.5.1.16), encoded by kb|g.3046.peg.878.
- H2O + S-Adenosyl-homocysteine <=> Homocysteine + Adenosine in the cytosol_0. S-Adenosyl-L-homocysteine hydrolase (EC 3.3.1.1), encoded by kb|g.3046.peg.596.
- H2O + L-Methionine + trdox <=> L-Methionine S-oxide + trdrd in the cytosol_0. L-methionine:oxidized-thioredoxin S-oxidoreductase (EC 1.8.4.13, 1.8.4.14), encoded by kb|g.3046.peg.176.

Genes: kb|g.3046.peg.314, kb|g.3046.peg.878, kb|g.3046.peg.2112, kb|g.3046.peg.1559, kb|g.3046.peg.909, kb|g.3046.peg.971, kb|g.3046.peg.596, kb|g.3046.peg.176